Cardiolipin Biosynthesis CL(15:0/19:0/21:0/i-22:0) (SMP0222061)

Organism: Homo sapiens
Category: Metabolite Pathway / Metabolic

Reactions among these elements
1. Dihydroxyacetone phosphate + NADH => Glycerol 3-phosphate + NAD; enzyme: Glycerol-3-phosphate dehydrogenase [NAD(+)], cytoplasmic (GPD1)
2. CDP-DG(15:0/15:0) + Glycerol 3-phosphate => PGP(15:0/15:0) + Cytidine monophosphate; enzyme: CDP-diacylglycerol--glycerol-3-phosphate 3-phosphatidyltransferase, mitochondrial

Proteins
Glycerol-3-phosphate dehydrogenase [NAD(+)], cytoplasmic (GPD1, P21695); 1-Acyl-sn-glycerol-3-phosphate acyltransferase epsilon (AGPAT5, Q9NUQ2); Phosphatidate cytidylyltransferase 2 (CDS2, O95674); CDP-diacylglycerol--glycerol-3-phosphate 3-phosphatidyltransferase, mitochondrial (PGS1, Q32NB8); Phosphatidylglycerophosphatase and protein-tyrosine phosphatase 1 (PTPMT1, Q8WUK0); Cardiolipin synthase (CRLS1, Q9UJA2); Glycerol-3-phosphate acyltransferase

Genes in the diagram
GPAM

Metabolites
CDP-DG(15:0/15:0); Coenzyme A; Cytidine monophosphate; Cytidine triphosphate; Dihydroxyacetone phosphate; Glycerol 3-phosphate; Hydrogen Ion; LysoPA(15:0/0:0); NAD; NADH; Oleoyl-CoA; PA(15:0/15:0); PG(16:0/16:0); PGP(15:0/15:0); Phosphate; Pyrophosphate; Tetradecanoyl-CoA ; Water

Description
Cardiolipin (CL) is an important component of the inner mitochondrial membrane where it constitutes about 20% of the total lipid composition. It is essential for the optimal function of numerous enzymes that are involved in mitochondrial energy metabolism (Wikipedia). Cardiolipin biosynthesis occurs mainly in the mitochondria, but there also exists an alternative synthesis route for CDP-diacylglycerol that takes place in the endoplasmic reticulum. This second route may supplement this pathway. All membrane-localized enzymes are coloured dark green in the image. First, dihydroxyacetone phosphate (or glycerone phosphate) from glycolysis is used by the cytosolic enzyme glycerol-3-phosphate dehydrogenase [NAD(+)] to synthesize sn-glycerol 3-phosphate. Second, the mitochondrial outer membrane enzyme glycerol-3-phosphate acyltransferase esterifies an acyl-group to the sn-1 position of sn-glycerol 3-phosphate to form 1-acyl-sn-glycerol 3-phosphate (lysophosphatidic acid or LPA). Third, the enzyme 1-acyl-sn-glycerol-3-phosphate acyltransferase converts LPA into phosphatidic acid (PA or 1,2-diacyl-sn-glycerol 3-phosphate) by esterifying an acyl-group to the sn-2 position of the glycerol backbone. PA is then transferred to the inner mitochondrial membrane to continue cardiolipin synthesis. Fourth, magnesium-dependent phosphatidate cytidylyltransferase catalyzes the conversion of PA into CDP-diacylglycerol. Fifth, CDP-diacylglycerol--glycerol-3-phosphate 3-phosphatidyltransferase synthesizes phosphatidylglycerophosphate (PGP). Sixth, phosphatidylglycerophosphatase and protein-tyrosine phosphatase dephosphorylates PGP to form phosphatidylglycerol (PG). Last, cardiolipin synthase catalyzes the synthesis of cardiolipin by transferring a phosphatidyl group from a second CDP-diacylglycerol to PG. It requires a divalent metal cation cofactor.

References
PMID 16678169, PMID 21173190, PMID 22409430, PMID 18238778, PMID 16460752, PMID 24549054, PMID 7772607, PMID 14702039, PMID 17974005